One subsystem of SRR9205843.asm1 (Gibbons-Lab/2021_microbiome_course_data), a genome-scale metabolic model of an organism or community that the file does not name: 5 reactions and 1 gene.
The model file names no subsystems; reactions are grouped by the subsystem or pathway that their identifiers have in BiGG, VMH, KEGG or MetaCyc, so a group may be only a fragment of its pathway.

reaction | equation | compartment | EC | gene rule | PMID
4 hydroxyphenylacetate 3 monooxygenase nadh | 4-Hydroxyphenylacetate + H+ + NADH + O2 -> 3-4-Dihydroxyphenylacetate + H2O + NAD+ | cytosol | 1.14.14.9 | - | -
3 4 dihydroxyphenylacetate 2 3 dioxygenase | 3-4-Dihydroxyphenylacetate + O2 -> 2-Hydroxy-5-carboxymethylmuconate-Semialdehyde + H+ | cytosol | 1.13.11.15 | - | -
4 carboxy 2 hydroxymuconate 6 semialdehyde dehydrogenase | 2-Hydroxy-5-carboxymethylmuconate-Semialdehyde + H2O + NAD+ -> 5-Carboxymethyl-2-hydroxymuconate + 2 H+ + NADH | cytosol | 1.1.1.312, 1.2.1.60 | - | -
5 carboxymethyl 2 hydroxymuconate delta isomerase | 5-Carboxymethyl-2-hydroxymuconate -> 5-Carboxy-2-oxohept-3-enedioate | cytosol | 5.3.3.10 | - | -
5 carboxy 2 oxohept 3 enedioate decarboxylation | 5-Carboxy-2-oxohept-3-enedioate + H+ -> 2-Hydroxyhepta-2-4-dienedioate + CO2 | cytosol | - | k141_122_277 | -

Subsystem: 4 hydroxyphenylacetate catabolism